One subsystem of 1403336.3 (emmamglass/PATHGENN), a genome-scale metabolic model of Porphyromonas gingivalis AJW4: 8 reactions and 11 genes.
The model file names no subsystems; reactions are grouped by the subsystem or pathway that their identifiers have in BiGG, VMH, KEGG or MetaCyc, so a group may be only a fragment of its pathway.
The model names genes by KEGG entries, such as pgi:PG_1094. These are probably homologs, not this organism's own genes.

1. D-Mannose 6-phosphate 1,6-phosphomutase, EC 5.4.2.8
   D-Mannose1-phosphate ⇌ D-mannose-6-phosphate  (cytosol)
   Genes: pgi:PG_1094

2. D-mannose-6-phosphate aldose-ketose-isomerase, EC 5.3.1.8
   D-mannose-6-phosphate ⇌ 6-O-phosphonato-beta-D-fructofuranose  (cytosol)
   Genes: pgi:PG_0468

3. Diphosphate:Beta-D-Fructose-6-Phosphate 1-Phosphotransferase, EC 2.7.1.90
   PPi + 6-O-phosphonato-beta-D-fructofuranose ⇌ Phosphate + H+ + 1,6-di-O-phosphonato-beta-D-fructofuranose  (cytosol)
   Genes: pgn:PGN_0275

4. D-Fructose 1-phosphate D-glyceraldehyde-3-phosphate-lyase, EC 4.1.2.13
   D-fructose-1-phosphate ⇌ D-Glyceraldehyde + Glycerone-phosphate  (cytosol)
   Genes: pgt:PGTDC60_1381

5. D-Allose-6-Phosphate Aldose-Ketose-Isomerase, EC 5.3.1.-
   D-Allose 6-phosphate ⇌ Allulose 6-phosphate  (cytosol)
   Genes: pcay:FRD00_24375 or pgi:PG_1747

6. Mannose-1-Phosphate Guanylyltransferase, EC 2.7.7.13
   GTP + D-Mannose1-phosphate → PPi + GDP-mannose  (cytosol)
   Genes: pgt:PGTDC60_2241 or ful:C4N20_04100

7. GDP-D-mannose 4,6-dehydratase, EC 4.2.1.47
   GDP-mannose → GDP-4-dehydro-D-rhamnose + H2O  (cytosol)
   Genes: hty:BN2458_PEG0800 or pgn:PGN_1078

8. GDP-L-fucose synthase, EC 1.1.1.271
   NADPH + H+ + GDP-4-dehydro-D-rhamnose ⇌ GDP-L-fucose + NADP  (cytosol)
   Genes: pgi:PG_1289

Subsystem: Fructose and mannose metabolism